N-glycan degradation in Clostridioides difficile QCD 23m63
Subsystem of AGORA2 Clostridioides difficile QCD 23m63, a genome-scale metabolic model of Clostridioides difficile QCD 23m63, version 2.01. It holds 4 reactions and 5 genes.

1. CMP-N-acetylneuraminate:alpha-N-acetylneuraminyl-2,3-beta-D-galactoside alpha-2,8-N-acetylneuraminyltransferase
   CMP-N-acetyl-beta-neuraminate(2-) + alpha-N-acetylneuraminosyl-(2->3)-beta-D-galactosyl-(1->4)-beta-D-glucosylceramide(1-) ⇌ CMP + GD3 + H+  (cytosol)
   Genes: QAE_RS0205865

2. CMP-N-acetylneuraminate:alpha-N-acetylneuraminyl-2,3-beta-D-galactoside alpha-2,8-N-acetylneuraminyltransferase
   alpha-N-Acetylneuraminyl-2,3-beta-D-galactosyl-R + CMP-N-acetyl-beta-neuraminate(2-) ⇌ alpha-N-Acetylneuraminyl-2,8-alpha-N-acetylneuraminyl-2,3-beta-D- galactosyl-R + CMP + H+  (cytosol)
   Genes: QAE_RS0205865

3. Acylneuraminyl hydrolase
   N-acetylneuraminate + GT1b ⇌ GQ1 + H2O  (cytosol)
   Genes: QAE_RS0204110 or QAE_RS0201835 or WP_003421237.1 or QAE_RS0215295

4. Acylneuraminyl hydrolase
   N-acetylneuraminate + D-galactosyl-N-acylsphingosine + H+ ⇌ N-Acetylneuraminyl-Galactosylceramide + H2O  (cytosol)
   Genes: QAE_RS0215295 or QAE_RS0204110 or QAE_RS0201835 or WP_003421237.1